Pathway: Biosynthesis of nucleotide sugars - Nocardia mangyaensis
KEGG pathway nsl01250
Organism: Nocardia mangyaensis (Prokaryotes > Bacteria > Actinomycetota > Nocardia)
Derived from the reference map by orthology, which does not show that the pathway is active here.
Class: Pathway map

UDP-MurNAc biosynthesis, Fru-6P => UDP-MurNAc (module M00995, complete in this genome):
Step 1: D-Fructose 6-phosphate => D-Glucosamine 6-phosphate. L-Glutamine + D-Fructose 6-phosphate <=> L-Glutamate + D-Glucosamine 6-phosphate (R00768, EC 2.6.1.16). Catalysed by glutamine---fructose-6-phosphate transaminase (isomerizing): BOX37_04305, BOX37_17230.
Step 2: D-Glucosamine 6-phosphate => alpha-D-Glucosamine 1-phosphate. alpha-D-Glucosamine 1-phosphate <=> D-Glucosamine 6-phosphate (R02060, EC 5.4.2.10). Catalysed by phosphoglucosamine mutase: BOX37_04255.
Step 3: alpha-D-Glucosamine 1-phosphate => N-Acetyl-alpha-D-glucosamine 1-phosphate. Acetyl-CoA + alpha-D-Glucosamine 1-phosphate <=> CoA + N-Acetyl-alpha-D-glucosamine 1-phosphate (R05332, EC 2.3.1.157). Catalysed by bifunctional UDP-N-acetylglucosamine pyrophosphorylase / glucosamine-1-phosphate N-acetyltransferase: BOX37_27000.
Step 4: N-Acetyl-alpha-D-glucosamine 1-phosphate => UDP-N-acetyl-alpha-D-glucosamine. UTP + N-Acetyl-alpha-D-glucosamine 1-phosphate <=> Diphosphate + UDP-N-acetyl-alpha-D-glucosamine (R00416, EC 2.7.7.23). Catalysed by bifunctional UDP-N-acetylglucosamine pyrophosphorylase / glucosamine-1-phosphate N-acetyltransferase: BOX37_27000.
Step 5: UDP-N-acetyl-alpha-D-glucosamine => UDP-N-acetyl-3-(1-carboxyvinyl)-D-glucosamine. Phosphoenolpyruvate + UDP-N-acetyl-alpha-D-glucosamine <=> UDP-N-acetyl-3-(1-carboxyvinyl)-D-glucosamine + Orthophosphate (R00660, EC 2.5.1.7). Catalysed by UDP-N-acetylglucosamine 1-carboxyvinyltransferase: BOX37_05370.
Step 6: UDP-N-acetyl-3-(1-carboxyvinyl)-D-glucosamine => UDP-N-acetylmuramate. UDP-N-acetylmuramate + NAD+ <=> UDP-N-acetyl-3-(1-carboxyvinyl)-D-glucosamine + NADH + H+ (R03191, EC 1.3.1.98). Catalysed by UDP-N-acetylmuramate dehydrogenase: BOX37_29825. Alternatively: UDP-N-acetylmuramate + NADP+ <=> UDP-N-acetyl-3-(1-carboxyvinyl)-D-glucosamine + NADPH + H+ (R03192, EC 1.3.1.98). Catalysed by UDP-N-acetylmuramate dehydrogenase: BOX37_29825.

UDP-Glc biosynthesis, Glc => UDP-Glc (module M00549, complete in this genome):
Step 1: alpha-D-Glucose => alpha-D-Glucose 6-phosphate. ATP + alpha-D-Glucose <=> ADP + alpha-D-Glucose 6-phosphate (R01786, EC 2.7.1.2). Catalysed by glucokinase: BOX37_26490; glucokinase: BOX37_08845, BOX37_29730. Alternatively: Polyphosphate + alpha-D-Glucose <=> Polyphosphate + alpha-D-Glucose 6-phosphate (R02189, EC 2.7.1.63). Catalysed by polyphosphate glucokinase: BOX37_20485.
Step 2: alpha-D-Glucose 6-phosphate => D-Glucose 1-phosphate. D-Glucose 1-phosphate <=> alpha-D-Glucose 6-phosphate (R00959, EC 5.4.2.2). Catalysed by phosphoglucomutase: BOX37_23495.
Step 3: D-Glucose 1-phosphate => UDP-glucose. UTP + D-Glucose 1-phosphate <=> Diphosphate + UDP-glucose (R00289, EC 2.7.7.9). Catalysed by UTP--glucose-1-phosphate uridylyltransferase: BOX37_09135, BOX37_28440.

dTDP-L-Rha biosynthesis, Glc-1P => dTDP-L-Rha (module M00793, complete in this genome):
Step 1: D-Glucose 1-phosphate => dTDP-glucose. dTTP + D-Glucose 1-phosphate <=> Diphosphate + dTDP-glucose (R02328, EC 2.7.7.24). Catalysed by glucose-1-phosphate thymidylyltransferase: BOX37_00920.
Step 2: dTDP-glucose => dTDP-4-oxo-6-deoxy-D-glucose. dTDP-glucose <=> dTDP-4-oxo-6-deoxy-D-glucose + H2O (R06513, EC 4.2.1.46). Catalysed by dTDP-glucose 4,6-dehydratase: BOX37_00935.
Step 3: dTDP-4-oxo-6-deoxy-D-glucose <=> dTDP-4-dehydro-beta-L-rhamnose (R06514, EC 5.1.3.13). Catalysed by dTDP-4-dehydrorhamnose 3,5-epimerase: BOX37_00915, BOX37_15310.
Step 4: dTDP-4-dehydro-beta-L-rhamnose => dTDP-L-rhamnose. dTDP-L-rhamnose + NADP+ <=> dTDP-4-dehydro-beta-L-rhamnose + NADPH + H+ (R02777, EC 1.1.1.133). Catalysed by dTDP-4-dehydrorhamnose reductase: BOX37_14870, BOX37_24715.

GDP-Man biosynthesis, Fru-6P => GDP-Man (module M01000, complete in this genome):
Step 1: D-Fructose 6-phosphate <=> D-Mannose 6-phosphate. D-Mannose 6-phosphate <=> D-Fructose 6-phosphate (R00772, EC 5.3.1.8). Catalysed by mannose-6-phosphate isomerase: BOX37_24670.
Step 2: D-Mannose 6-phosphate <=> D-Mannose 1-phosphate (R01818, EC 5.4.2.8). Catalysed by phosphomannomutase: BOX37_04730, BOX37_24660.
Step 3: D-Mannose 1-phosphate => GDP-mannose. GTP + D-Mannose 1-phosphate <=> Diphosphate + GDP-mannose (R00885, EC 2.7.7.13). Catalysed by mannose-1-phosphate guanylyltransferase: BOX37_24725.

UDP-Galf biosynthesis, UDP-Glc => UDP-Galf (module M01004, complete in this genome):
Step 1: UDP-glucose <=> UDP-alpha-D-galactose (R00291, EC 5.1.3.2). Catalysed by UDP-glucose 4-epimerase: BOX37_20580, BOX37_29605.
Step 2: UDP-alpha-D-galactose <=> UDP-alpha-D-galactofuranose (R00505, EC 5.4.99.9). Catalysed by UDP-galactopyranose mutase: BOX37_00710.

Further reactions:
D-Glucose 1-phosphate => CDP-glucose. CTP + D-Glucose 1-phosphate <=> Diphosphate + CDP-glucose (R00956, EC 2.7.7.33). Catalysed by glucose-1-phosphate cytidylyltransferase: BOX37_15325.
dTDP-4-oxo-6-deoxy-D-glucose => dTDP-4-amino-4,6-dideoxy-D-galactose. dTDP-4-amino-4,6-dideoxy-D-galactose + 2-Oxoglutarate <=> dTDP-4-oxo-6-deoxy-D-glucose + L-Glutamate (R04438, EC 2.6.1.59). Catalysed by dTDP-4-amino-4,6-dideoxygalactose transaminase: BOX37_10190.
UDP-glucose => UDP-glucuronate. UDP-glucose + H2O + 2 NAD+ <=> UDP-glucuronate + 2 NADH + 2 H+ (R00286, EC 1.1.1.22). Catalysed by UDPglucose 6-dehydrogenase: BOX37_31020.
alpha-D-Galactose => alpha-D-Galactose 1-phosphate. ATP + alpha-D-Galactose <=> ADP + alpha-D-Galactose 1-phosphate (R01092, EC 2.7.1.6). Catalysed by galactokinase: BOX37_23850.
D-Glucose 1-phosphate => ADP-glucose. ATP + D-Glucose 1-phosphate <=> Diphosphate + ADP-glucose (R00948, EC 2.7.7.27). Catalysed by glucose-1-phosphate adenylyltransferase: BOX37_25400.
dTDP-6-deoxy-beta-L-talose <=> dTDP-L-rhamnose (R10279, EC 5.1.3.25). Catalysed by dTDP-L-rhamnose 4-epimerase: BOX37_13675.
alpha-D-Glucose 6-phosphate <=> D-Fructose 6-phosphate (R13199, EC 5.3.1.9). Catalysed by glucose-6-phosphate isomerase: BOX37_13110, BOX37_28645.
UDP-L-arabinose <=> UDP-L-arabinofuranose (R09009, EC 5.4.99.9). Catalysed by UDP-galactopyranose mutase: BOX37_00710.

Modules complete in this genome:
UDP-Glc biosynthesis, Glc => UDP-Glc (M00549)
dTDP-L-Rha biosynthesis, Glc-1P => dTDP-L-Rha (M00793)
UDP-GlcNAc biosynthesis, prokaryotes, Fru-6P => UDP-GlcNAc (M00909)
UDP-MurNAc biosynthesis, Fru-6P => UDP-MurNAc (M00995)
UDP-Galf biosynthesis, UDP-Glc => UDP-Galf (M01004)
GDP-Man biosynthesis, Fru-6P => GDP-Man (M01000)
